One subsystem of AGORA2 Escherichia coli P0304816 15, a genome-scale metabolic model of Escherichia coli P0304816 15, version 2.01: 3 reactions and 1 gene.

1. Myo-Inositol 1-Phosphatase, EC 3.1.3.25
   H2O + 1D-myo-inositol 1-phosphate(2-) -> myo-inositol + phosphate  (cytosol)
   Genes: ECP030481615_RS13660

2. Myo-Inositol 3-Phosphatase, EC 3.1.3.25
   H2O + 1D-myo-inositol 3-phosphate(2-) -> myo-inositol + phosphate  (cytosol)
   Genes: ECP030481615_RS13660

3. Myo-Inositol 4-Phosphatase, EC 3.1.3.25
   H2O + 1D-myo-inositol 4-phosphate(2-) -> myo-inositol + phosphate  (cytosol)
   Genes: ECP030481615_RS13660

Subsystem: Inositol phosphate metabolism